Biotin metabolism in Escherichia coli P0298942 3
Subsystem of AGORA2 Escherichia coli P0298942 3, a genome-scale metabolic model of Escherichia coli P0298942 3, version 2.01. It holds 17 reactions and 9 genes.

1. 8-amino-7-oxononanoate synthase, EC 2.3.1.47
   L-alanine + H+ + Pimeloyl-CoA <=> 8-Amino-7-oxononanoate + CO2 + CoA  (cytosol)
   MetaNetX MNXR733

2. adenosylmethionine-8-amino-7-oxononanoate transaminase, EC 2.6.1.62
   8-Amino-7-oxononanoate + S-Adenosyl-L-methionine <=> S-Adenosyl-4-methylthio-2-oxobutanoate + 7,8-Diaminononanoate  (cytosol)
   Genes: 1125639.3.836.peg
   MetaNetX MNXR700

3. dethiobiotin synthase, EC 6.3.3.3
   ATP + CO2 + 7,8-Diaminononanoate => ADP + Dethiobiotin + 3 H+ + phosphate  (cytosol)
   Genes: 1125639.3.1749.peg or 1125639.3.840.peg
   MetaNetX MNXR1455

4. Biotin synthase, EC 2.8.1.6
   S-Adenosyl-L-methionine + Dethiobiotin + Sulfur => Biotin + 5-Deoxyadenosine + H+ + L-methionine  (cytosol)
   Genes: 1125639.3.837.peg
   MetaNetX MNXR81823

5. Biotin sulfoxide reductase, EC 1.-.-.-
   d-biotin d-sulfoxide + H+ + NADH => Biotin + H2O + NAD+  (cytosol)
   Genes: ECP02989423_RS19985
   MetaNetX MNXR26767

6. Biotin sulfoxide reductase, EC 1.-.-.-
   d-biotin d-sulfoxide + H+ + NADPH => Biotin + H2O + NADP+  (cytosol)
   Genes: ECP02989423_RS19985
   MetaNetX MNXR26768

7. biotin-carboxyl-carrier-protein:carbon-dioxide ligase (ADP-forming)
   Holocarboxylase (biotin covalent bound to Lys residue of apoC) + ATP + Bicarbonate => ADP + Carboxybiotin-carboxyl-carrier protein + H+ + phosphate  (cytosol)
   Genes: ECP02989423_RS18705 and unknown gene and ECP02989423_RS00990 and ECP02989423_RS18700

8. Malonyl-CoA methyltransferase BioC, EC 2.1.1.197
   S-Adenosyl-L-methionine + Malonyl-CoA => S-Adenosyl-L-homocysteine + Malonyl-CoA methyl ester  (cytosol)

9. Malonyl-CoA condensation catalyzed by FabH
   H+ + Malonyl-[acyl-carrier protein] + Malonyl-CoA methyl ester => 3-ketoglutaryl-ACP methyl ester + CO2 + CoA  (cytosol)

10. 3-ketoacyl-ACP-reductase (FabG)
   3-ketoglutaryl-ACP methyl ester + H+ + NADPH => 3-hydroxyglutaryl-ACP methyl ester + NADP+  (cytosol)

11. 3-hydroxyacyl-ACP-dehydratase (FabZ)
   3-hydroxyglutaryl-ACP methyl ester => Enoylglutaryl-ACP methyl ester + H2O  (cytosol)

12. Enoyl-ACP-reductase (FabI)
   Enoylglutaryl-ACP methyl ester + H+ + NADPH => Glutaryl-ACP methyl ester + NADP+  (cytosol)

13. Glutaryl-ACP condensation catalyzed by FabB or FabF
   Glutaryl-ACP methyl ester + H+ + Malonyl-[acyl-carrier protein] => 3-ketopimeloyl-ACP methyl ester + acyl carrier protein + CO2  (cytosol)

14. 3-ketoacyl-ACP-reductase (FabG)
   3-ketopimeloyl-ACP methyl ester + H+ + NADPH => 3-hydroxypimeloyl-ACP methyl ester + NADP+  (cytosol)

15. 3-hydroxyacyl-ACP-dehydratase (FabZ)
   3-hydroxypimeloyl-ACP methyl ester => Enoylpimeloyl-ACP methyl ester + H2O  (cytosol)

16. Enoyl-ACP-reductase (FabI)
   Enoylpimeloyl-ACP methyl ester + H+ + NADPH => NADP+ + Pimeloyl-ACP methyl ester  (cytosol)

17. Cleavage of ester from pimeloyl-ACP methyl ester (BioH), EC 3.1.1.85
   H2O + Pimeloyl-ACP methyl ester => H+ + methanol + Pimeloyl-ACP  (cytosol)
   Genes: 1125639.3.3835_4.peg

Genes: 1125639.3.836.peg, ECP02989423_RS19985, ECP02989423_RS18705, ECP02989423_RS00990, ECP02989423_RS18700, 1125639.3.837.peg, 1125639.3.1749.peg, 1125639.3.840.peg, 1125639.3.3835_4.peg